Amino sugar and nucleotide sugar metabolism in Lactobacillus johnsonii
Subsystem of Lactobacillus johnsonii strain LJ0 (Tjmoutinho/Lactobacillus), a genome-scale metabolic model of Lactobacillus johnsonii. It holds 14 reactions and 12 genes.
The model file names no subsystems; reactions are grouped by the subsystem or pathway that their identifiers have in BiGG, VMH, KEGG or MetaCyc, so a group may be only a fragment of its pathway.

1. CDP-3,6-dideoxy-D-glucose 2-epimerase, EC 5.1.3.10
   CDPparatose <-> CDPtyvelose  (cytosol)
   Genes: 33959_._304_._peg_._1005

2. N-Acetyl-D-glucosamine-6-phosphate amidohydrolase, EC 3.5.1.25
   H2O + N-Acetyl-D-glucosamine 6-phosphate <-> Acetate + D-Glucosamine phosphate  (cytosol)
   Genes: 33959_._304_._peg_._1134

3. D-glucosamine-6-phosphate aminohydrolase (ketol isomerizing), EC 3.5.99.6
   H2O + D-Glucosamine phosphate -> NH3 + D-fructose-6-phosphate  (cytosol)
   Genes: 33959_._304_._peg_._179

4. D-Glucosamine 1-phosphate 1,6-phosphomutase, EC 5.4.2.10
   D-Glucosamine1-phosphate <-> D-Glucosamine phosphate  (cytosol)
   Genes: 33959_._304_._peg_._210

5. N-Acetyl-D-glucosamine 6-phosphate 2-epimerase, EC 5.1.3.9
   N-Acetyl-D-glucosamine 6-phosphate <-> N-Acetylmannosamine 6-phosphate  (cytosol)
   Genes: 33959_._304_._peg_._366

6. ATP:N-acyl-D-mannosamine 6-phosphotransferase, EC 2.7.1.60
   ATP + N-Acetyl-D-mannosamine <-> ADP + H+ + N-Acetylmannosamine 6-phosphate  (cytosol)
   Genes: 33959_._304_._peg_._1213

7. UDP-N-acetylmuramate:NADP+ oxidoreductase, EC 1.1.1.158, 1.3.1.98
   NADP + UDP-MurNAc <-> NADPH + H+ + UDP-N-acetylglucosamine enolpyruvate  (cytosol)
   Genes: 33959_._304_._peg_._203

8. Phosphoenolpyruvate:UDP-N-acetyl-D-glucosamine 1-carboxyvinyl-transferase, EC 2.5.1.7
   UDP-N-acetylglucosamine + Phosphoenolpyruvate <-> Phosphate + UDP-N-acetylglucosamine enolpyruvate  (cytosol)
   Genes: 33959_._304_._peg_._282

9. Acetyl-CoA:D-glucosamine-1-phosphate N-acetyltransferase, EC 2.3.1.157
   Acetyl-CoA + D-Glucosamine1-phosphate -> CoA + H+ + N-Acetyl-D-glucosamine1-phosphate  (cytosol)
   Genes: 33959_._304_._peg_._265 and 33959_._304_._peg_._265

10. UTP:N-acetyl-alpha-D-glucosamine-1-phosphate uridylyltransferase, EC 2.7.7.23
   UTP + N-Acetyl-D-glucosamine1-phosphate <-> PPi + UDP-N-acetylglucosamine  (cytosol)
   Genes: 33959_._304_._peg_._265 and 33959_._304_._peg_._265

11. UDP-N-acetyl-D-glucosamine 2-epimerase, EC 3.2.1.183, 5.1.3.14
   H2O + UDP-N-acetylglucosamine -> UDP + N-Acetyl-D-mannosamine  (cytosol)
   Genes: 33959_._304_._peg_._1005

12. UDP-N-acetyl-D-glucosamine 4-epimerase, EC 5.1.3.2, 5.1.3.7
   UDP-N-acetylglucosamine <-> UDP-N-acetyl-D-galactosamine  (cytosol)
   Genes: 33959_._304_._peg_._1016 or 33959_._304_._peg_._660

13. UDP-N-acetyl-D-glucosamine 2-epimerase, EC 5.1.3.14
   UDP-N-acetylglucosamine <-> UDP-N-acetyl-D-mannosamine  (cytosol)
   Genes: 33959_._304_._peg_._1005

14. ATP:D-galacturonate 1-phosphotransferase, EC 2.7.1.44
   ATP + D-Galacturonate <-> ADP + H+ + D-Galacturonate 1-phosphate  (cytosol)
   Genes: 33959_._304_._peg_._1571